Viral life cycle - HIV-1 - Ectopseudomonas mendocina NK-01
KEGG pathway pmk03250
Organism: Ectopseudomonas mendocina NK-01 (Prokaryotes > Bacteria > other Gammaproteobacteria > Ectopseudomonas)
The steps and any description are KEGG's general ones. This genome's genes are matched to them by orthology.
Class: Genetic Information Processing > Information processing in viruses

Genes
  MDS_1328: peptidyl-prolyl cis-trans isomerase, cyclophilin type [K03767; EC 5.2.1.8]
